Transport [m, mm] in Saccharomyces cerevisiae S288C
Subsystem of The Consensus Genome-Scale Metabolic Model of Yeast (hongzhonglu/digital_cell_course), a genome-scale metabolic model of Saccharomyces cerevisiae S288C. It holds 4 reactions and 2 genes.

1. H+ transport, mitochondrion-mitochondrial membrane
   H+ [mitochondrion] <=> H+ [mitochondrial membrane]
   MetaNetX MNXR100765

2. glycerol 3-phosphate transport, mitochondrion-mitochondrial membrane
   glycerol 3-phosphate [mitochondrion] <=> glycerol 3-phosphate [mitochondrial membrane]
   MetaNetX MNXR100308

3. phosphate transport, mitochondrion-mitochondrial membrane
   phosphate [mitochondrion] <=> phosphate [mitochondrial membrane]
   Genes: PIC2 or MIR1
   MetaNetX MNXR102871

4. diphosphate transport, mitochondrion-mitochondrial membrane
   diphosphate [mitochondrion] <=> diphosphate [mitochondrial membrane]
   MetaNetX MNXR103112

Genes: PIC2, MIR1